One subsystem of AGORA2 Carnobacterium maltaricum DSM 20722, a genome-scale metabolic model of Carnobacterium maltaricum DSM 20722, version 2.01: 3 reactions and 4 genes.
Reactions are grouped by the subsystem they have in other AGORA2 strains.

- 2-Hydroxymuconate <=> 4-Oxalocrotonate in the cytoplasm. 4-oxalocrotonate tautomerase (EC 5.3.2.6), encoded by IV75_RS07955 or IV75_RS10525.
- 2-Carboxy-2,5-dihydro-5-oxofuran-2-acetate + H+ => 5-Oxo-4,5-dihydrofuran-2-acetate + CO2 in the cytoplasm. 4-carboxymuconolactone decarboxylase (EC 4.1.1.44), encoded by IV75_RS11655.
- 5-Oxo-4,5-dihydrofuran-2-acetate + H2O => 3-Oxoadipate + H+ in the cytoplasm. 3-oxoadipate enol-lactone hydrolase (EC 3.1.1.24), encoded by IV75_RS05970.

Genes: IV75_RS07955, IV75_RS10525, IV75_RS11655, IV75_RS05970

Subsystem: Benzoate degradation